One subsystem of AGORA2 Lachnoclostridium nov ERR1022388, a genome-scale metabolic model of Lachnoclostridium nov ERR1022388, version 2.01: 11 reactions and 7 genes.
Reactions are grouped by the subsystem they have in other AGORA2 strains.

- chorismate + L-glutamine => 4-amino-4-deoxychorismate + L-glutamate in the cytoplasm. 4-amino-4-deoxychorismate synthase (EC 2.6.1.85), encoded by ERR1022388.contigs.RAST.CDS.172.
- ATP + Dihydropteroate + L-glutamate => ADP + 7,8-Dihydrofolate + H+ + phosphate in the cytoplasm. dihydrofolate synthase (EC 6.3.2.12), encoded by ERR1022388.contigs.RAST.CDS.1128 and ERR1022388.contigs.RAST.CDS.1128.
- 7,8-Dihydrofolate + NADP+ <=> Folate + NADPH in the cytoplasm. dihydrofolate reductase (EC 1.5.1.3), encoded by ERR1022388.contigs.RAST.CDS.1090.
- 7,8-Dihydrofolate + H+ + NADPH <=> NADP+ + 5,6,7,8-Tetrahydrofolate in the cytoplasm. Dihydrofolate Reductase (EC 1.5.1.3), encoded by ERR1022388.contigs.RAST.CDS.1090.
- ATP + L-glutamate + 5,6,7,8-Tetrahydrofolate => ADP + H+ + phosphate + Tetrahydrofolyl-[Glu](2) in the cytoplasm. TetrahydrofolateL-glutamate gamma-ligase (ADP-forming) (EC 6.3.2.17), encoded by ERR1022388.contigs.RAST.CDS.1128 and ERR1022388.contigs.RAST.CDS.1128.
- ATP + Formate + 5,6,7,8-Tetrahydrofolate => 10-Formyltetrahydrofolate + ADP + phosphate in the cytoplasm. Formate-Tetrahydrofolate Ligase (EC 6.3.2.17), encoded by ERR1022388.contigs.RAST.CDS.2254.
- 10-Formyltetrahydrofolate + ATP + 4 L-glutamate => 10-formyltetrahydrofolate-[Glu](5) + ADP + 3 H2O + H+ + phosphate in the cytoplasm. Folylpolyglutamate Synthetase (10Fthf) (EC 6.3.2.17), encoded by ERR1022388.contigs.RAST.CDS.1128 and ERR1022388.contigs.RAST.CDS.1128.
- H2O + 5,10-Methenyltetrahydrofolate <=> 10-Formyltetrahydrofolate + H+ in the cytoplasm. Methenyltetrahydrofolate Cyclohydrolase (EC 3.5.4.9), encoded by ERR1022388.contigs.RAST.CDS.2254 or (ERR1022388.contigs.RAST.CDS.2255 and ERR1022388.contigs.RAST.CDS.2255).
- 5-formyltetrahydrofolate(2-) + ATP => ADP + 5,10-Methenyltetrahydrofolate + phosphate in the cytoplasm. 5-Formethyltetrahydrofolate Cyclo-Ligase (EC 6.3.3.2), encoded by ERR1022388.contigs.RAST.CDS.398.
- 5,10-Methylenetetrahydrofolate + NADP+ <=> 5,10-Methenyltetrahydrofolate + NADPH in the cytoplasm. Methylenetetrahydrofolate Dehydrogenase (NADP) (EC 1.5.1.5), encoded by ERR1022388.contigs.RAST.CDS.2255 and ERR1022388.contigs.RAST.CDS.2255.
- 5-Methyltetrahydrofolate + NADP+ <=> 2 H+ + 5,10-Methylenetetrahydrofolate + NADPH in the cytoplasm. methylenetetrahydrofolate reductase NADPH2 (EC 1.5.1.20), encoded by ERR1022388.contigs.RAST.CDS.1646.

Genes: ERR1022388.contigs.RAST.CDS.172, ERR1022388.contigs.RAST.CDS.1090, ERR1022388.contigs.RAST.CDS.1128, ERR1022388.contigs.RAST.CDS.398, ERR1022388.contigs.RAST.CDS.2254, ERR1022388.contigs.RAST.CDS.1646, ERR1022388.contigs.RAST.CDS.2255

Subsystem: Folate metabolism